One subsystem of Lactobacillus plantarum strain ZS2058 (Tjmoutinho/Lactobacillus), a genome-scale metabolic model of Lactiplantibacillus plantarum: 3 reactions and 2 genes.
The model file names no subsystems; reactions are grouped by the subsystem or pathway that their identifiers have in BiGG, VMH, KEGG or MetaCyc, so a group may be only a fragment of its pathway.

- H2O + Benzamide → NH3 + Benzoate in the cytosol. Acylamide aminohydrolase (EC 3.5.1.4), encoded by 1590_._153_._peg_._2763.
- H2O + DNTP ⇌ H+ + PNP + DETP in the cytosol. rxn03721 (EC 3.1.8.1), encoded by 1590_._153_._peg_._2934.
- H2O + Paraoxon ⇌ H+ + PNP + Diethylphosphoric acid in the cytosol. rxn03837 (EC 3.1.8.1), encoded by 1590_._153_._peg_._2934.

Genes: 1590_._153_._peg_._2763, 1590_._153_._peg_._2934

Subsystem: Aminobenzoate degradation